Pentose phosphate pathway - Micrococcus sp. HOU01
KEGG pathway micu00030
Organism: Micrococcus sp. HOU01 (Prokaryotes > Bacteria > Actinomycetota > Micrococcus)
Projected from a reference pathway through KEGG orthologs, so not all of it need apply to this organism.
Only part of this genome's gene assignments is listed here.
Class: Metabolism > Carbohydrate metabolism

The pentose phosphate pathway is a process of glucose turnover that produces NADPH as reducing equivalents and pentoses as essential parts of nucleotides. There are two different phases in the pathway. One is irreversible oxidative phase in which glucose-6P is converted to ribulose-5P by oxidative decarboxylation, and NADPH is generated. The other is reversible non-oxidative phase in which phosphorylated sugars are interconverted to generate xylulose-5P, ribulose-5P, and ribose-5P. Phosphoribosyl pyrophosphate (PRPP) formed from ribose-5P is an activated compound used in the biosynthesis of histidine and purine/pyrimidine nucleotides. This pathway map also shows the Entner-Doudoroff pathway where 6-P-gluconate is dehydrated and then cleaved into pyruvate and glyceraldehyde-3P.

## Pentose phosphate pathway, non-oxidative phase, fructose-6P => ribose-5P (module M00007, complete in this genome)
Step 1: D-Fructose 6-phosphate + D-Glyceraldehyde 3-phosphate <=> D-Erythrose 4-phosphate + D-Xylulose 5-phosphate (R01067, EC 2.2.1.1). Catalysed by transketolase: tkt (SOY78_06875).
Step 2: D-Erythrose 4-phosphate + D-Fructose 6-phosphate <=> Sedoheptulose 7-phosphate + D-Glyceraldehyde 3-phosphate. Sedoheptulose 7-phosphate + D-Glyceraldehyde 3-phosphate <=> D-Erythrose 4-phosphate + D-Fructose 6-phosphate (R08575, EC 2.2.1.2). Catalysed by transaldolase: tal (SOY78_06880).
Step 3: Sedoheptulose 7-phosphate + D-Glyceraldehyde 3-phosphate <=> D-Ribose 5-phosphate + D-Xylulose 5-phosphate (R01641, EC 2.2.1.1). Catalysed by transketolase: tkt.
Step 4: D-Xylulose 5-phosphate <=> D-Ribulose 5-phosphate. D-Ribulose 5-phosphate <=> D-Xylulose 5-phosphate (R01529, EC 5.1.3.1). Catalysed by ribulose-phosphate 3-epimerase: rpe (SOY78_07235).
Step 5: D-Ribulose 5-phosphate <=> D-Ribose 5-phosphate. D-Ribose 5-phosphate <=> D-Ribulose 5-phosphate (R01056, EC 5.3.1.6). Catalysed by ribose 5-phosphate isomerase B: SOY78_07710.

## Pentose phosphate pathway (Pentose phosphate cycle) (module M00004, partly present)
Step 1: beta-D-Glucose 6-phosphate => D-Glucono-1,5-lactone 6-phosphate. Reaction R02736 or R10907.
Step 2: D-Glucono-1,5-lactone 6-phosphate => 6-Phospho-D-gluconate. Reaction R02035.
Step 3: 6-Phospho-D-gluconate => D-Ribulose 5-phosphate. 6-Phospho-D-gluconate + NADP+ <=> D-Ribulose 5-phosphate + CO2 + NADPH + H+ (R01528, EC 1.1.1.44). Catalysed by 6-phosphogluconate dehydrogenase: gndA (SOY78_07890). Alternatively: 6-Phospho-D-gluconate + NAD+ <=> D-Ribulose 5-phosphate + CO2 + NADH + H+ (R10221, EC 1.1.1.343). Catalysed by 6-phosphogluconate dehydrogenase: gndA.
Step 4: D-Ribulose 5-phosphate <=> D-Xylulose 5-phosphate. Reaction R01529 (rpe), as in step 4 of module M00007.
Step 5: From the product of step 3: D-Ribulose 5-phosphate <=> D-Ribose 5-phosphate. Reaction R01056 (SOY78_07710), as in step 5 of module M00007.
Step 6: D-Ribose 5-phosphate + D-Xylulose 5-phosphate <=> Sedoheptulose 7-phosphate + D-Glyceraldehyde 3-phosphate. Reaction R01641 (tkt), as in step 3 of module M00007.
Step 7: Sedoheptulose 7-phosphate + D-Glyceraldehyde 3-phosphate <=> D-Erythrose 4-phosphate + D-Fructose 6-phosphate. Reaction R08575 (tal), as in step 2 of module M00007.
Step 8: D-Erythrose 4-phosphate + D-Xylulose 5-phosphate <=> D-Fructose 6-phosphate + D-Glyceraldehyde 3-phosphate. Reaction R01067 (tkt), as in step 1 of module M00007.
Step 9: D-Fructose 6-phosphate <=> alpha-D-Glucose 6-phosphate. Reaction R13199.
Step 10: alpha-D-Glucose 6-phosphate <=> beta-D-Glucose 6-phosphate. Reaction R02739.

## Further reactions
D-Fructose 1,6-bisphosphate <=> D-Glyceraldehyde 3-phosphate. D-Fructose 1,6-bisphosphate <=> Glycerone phosphate + D-Glyceraldehyde 3-phosphate (R01068, EC 4.1.2.13). Catalysed by fructose-bisphosphate aldolase, class II: fbaA (SOY78_00195).
D-Fructose 1,6-bisphosphate => D-Fructose 6-phosphate. D-Fructose 1,6-bisphosphate + H2O <=> D-Fructose 6-phosphate + Orthophosphate (R00762, EC 3.1.3.11). Catalysed by fructose-1,6-bisphosphatase II: glpX (SOY78_10160).
alpha-D-Ribose 1-phosphate <=> D-Ribose 5-phosphate (R01057, EC 5.4.2.2). Catalysed by phosphoglucomutase: pgm (SOY78_00655).
2-Deoxy-D-ribose 5-phosphate <=> D-Glyceraldehyde 3-phosphate. 2-Deoxy-D-ribose 5-phosphate <=> D-Glyceraldehyde 3-phosphate + Acetaldehyde (R01066, EC 4.1.2.4). Catalysed by deoxyribose-phosphate aldolase: deoC (SOY78_09825).

## Modules complete in this genome
Pentose phosphate pathway, non-oxidative phase, fructose-6P => ribose-5P (M00007)
